Pyrimidine metabolism in Slackia exigua (metagenomic species pangenome msp_0677c)
Subsystem of Gut microbiome atlas model msp_0677c, a genome-scale metabolic model of Slackia exigua (metagenomic species pangenome msp_0677c). It holds 25 reactions.
The model file names no subsystems; reactions are grouped by the subsystem or pathway that their identifiers have in BiGG, VMH, KEGG or MetaCyc, so a group may be only a fragment of its pathway.

- ATP + 2'-Deoxy-5-hydroxymethylcytidine-5'-diphosphate <-> ADP + 2'-Deoxy-5-hydroxymethylcytidine-5'-triphosphate in the cytosol. rxn00107 (EC 2.7.4.6), no gene assigned.
- ATP + UDP <-> ADP + UTP in the cytosol. ATP:nucleoside-diphosphate phosphatransferase (EC 2.7.4.6), no gene assigned.
- ATP + NH3 + UTP <-> ADP + Phosphate + CTP + 2 H+ in the cytosol. UTP:ammonia ligase(ADP-forming) (EC 6.3.4.2), no gene assigned.
- H2O + CTP -> PPi + CMP in the cytosol. CTP pyrophosphohydrolase (EC 3.6.1.8), no gene assigned.
- H2O + CTP + H+ -> NH3 + UTP in the cytosol. CTP aminohydrolase (EC 3.5.4.13), no gene assigned.
- H2O + ATP + L-Glutamine + UTP -> ADP + Phosphate + L-Glutamate + CTP + 2 H+ in the cytosol. UTP:ammonia ligase(ADP-forming) (EC 6.3.4.2), no gene assigned.
- ATP + CDP <-> ADP + CTP in the cytosol. ATP:nucleoside-diphosphate phosphatransferase (EC 2.7.4.6), no gene assigned.
- H2O + UTP -> PPi + UMP in the cytosol. Uridine triphosphate pyrophosphohydrolase (EC 3.6.1.8, 3.6.1.19), no gene assigned.
- ATP + UMP <-> ADP + UDP in the cytosol. ATP:nucleoside-phosphate phosphotransferase (EC 2.7.4.4, 2.7.4.14, 2.7.4.22, 2.7.4.-), no gene assigned.
- H+ + Orotidylic acid <-> CO2 + UMP in the cytosol. Orotidine-5'-phosphate carboxy-lyase (EC 4.1.1.23), no gene assigned.
- UTP + trdrd -> H2O + dUTP + trdox in the cytosol. Ribonucleotide reductase: UTP (EC 1.17.4.2), no gene assigned.
- H2O + dUTP -> PPi + dUMP in the cytosol. dUTP nucleotidohydrolase (EC 3.6.1.19, 3.6.1.23), no gene assigned.
- ATP + dUMP <-> ADP + dUDP in the cytosol. ATP:dTMP phosphotransferase (EC 2.7.4.4, 2.7.4.9), no gene assigned.
- ATP + dUDP <-> ADP + dUTP in the cytosol. ATP:nucleoside-diphosphate phosphatransferase (EC 2.7.4.6), no gene assigned.
- H2O + UDP-glucose -> Glucose-1-phosphate + UMP in the cytosol. UDPglucose pyrophosphohydrolase (EC 3.6.1.8, 3.6.1.9, 3.6.1.45), no gene assigned.
- ATP + CMP <-> ADP + CDP in the cytosol. ATP:CMP phosphotransferase (EC 2.7.4.14), no gene assigned.
- H2O + 2 ATP + L-Glutamine + H2CO3 -> 2 ADP + Phosphate + L-Glutamate + H+ + Carbamoylphosphate in the cytosol. Carbon-dioxide:L-glutamine amido-ligase (ADP-forming, (EC 6.3.5.5), no gene assigned.
- L-Aspartate + Carbamoylphosphate -> Phosphate + 2 H+ + N-Carbamoyl-L-aspartate in the cytosol. Carbamoyl-phosphate:L-aspartate carbamoyltransferase (EC 2.1.3.2), no gene assigned.
- H2O + S-Dihydroorotate <-> H+ + N-Carbamoyl-L-aspartate in the cytosol. (S)-Dihydroorotate amidohydrolase (EC 3.5.2.3), no gene assigned.
- NADH + H+ + Orotate -> NAD + S-Dihydroorotate in the cytosol. (S)-Dihydroorotate:(acceptor) oxidoreductase (EC 1.3.1.14, 1.3.99.11, 1.3.3.2), no gene assigned.
- PRPP + Orotate -> PPi + Orotidylic acid in the cytosol. Orotidine-5'-phosphate:pyrophosphate phosphoribosyltransferase (EC 2.4.2.10), no gene assigned.
- ATP + dTMP <-> ADP + dTDP in the cytosol. ATP:dTMP phosphotransferase (EC 2.7.4.12, 2.7.4.9), no gene assigned.
- Phosphate + H+ + Deoxyuridine <-> Uracil + deoxyribose-1-phosphate in the cytosol. deoxyuridine:orthophosphate 2-deoxy-D-ribosyltransferase (EC 2.4.2.1, 2.4.2.4, 2.4.2.23, 2.4.2.2), no gene assigned.
- Uracil + PRPP -> PPi + UMP in the cytosol. UMP:pyrophosphate phosphoribosyltransferase (EC 2.4.2.9), no gene assigned.
- NADP + trdrd -> NADPH + H+ + trdox in the cytosol. TRDR (EC 1.6.4.5, 1.8.1.9), no gene assigned.